Lactobacillus plantarum strain SNU.Lp177 (Tjmoutinho/Lactobacillus): Reactions with no subsystem (part 2 of 2)
Organism: Lactiplantibacillus plantarum
285 reactions and 250 genes.

reaction | equation | compartment | EC | gene rule | PMID
rxn05377_c: 12-methyl-3-hydroxy-tetra-decanoyl-ACP hydro-lyase | 12-methyl-3-hydroxy-tetra-decanoyl-ACP => H2O + 12-methyl-trans-tetra-dec-2-enoyl-ACP | cytosol | 4.2.1.0 | - | -
rxn05437_c: 12-methyl-trans-tetra-dec-2-enoyl-ACP:NAD+ oxidoreductase (A-specific) | NADH + H+ + 12-methyl-trans-tetra-dec-2-enoyl-ACP => NAD + 12-methyl-tetra-decanoyl-ACP | cytosol | 1.3.1.0 | 1590_._151_._peg_._1941 | -
rxn05379_c: 12-methyl-tetra-decanoyl-ACP:malonyl-[acyl-carrier-protein] C-acyltransferase (decarboxylating) | Malonyl-acyl-carrierprotein- + 12-methyl-tetra-decanoyl-ACP => CO2 + ACP + 14-methyl-3-oxo-hexa-decanoyl-ACP | cytosol | 2.3.1.0 | (1590_._151_._peg_._1951 or 1590_._151_._peg_._929) and 1590_._151_._peg_._1947 | -
rxn05380_c: 14-methyl-3-oxo-hexa-decanoyl-ACP:NADP+ oxidoreductase | NADPH + H+ + 14-methyl-3-oxo-hexa-decanoyl-ACP => NADP + 14-methyl-3-hydroxy-hexa-decanoyl-ACP | cytosol | 1.1.1.0 | - | -
rxn05381_c: 14-methyl-3-hydroxy-hexa-decanoyl-ACP hydro-lyase | 14-methyl-3-hydroxy-hexa-decanoyl-ACP => H2O + 14-methyl-trans-hexa-dec-2-enoyl-ACP | cytosol | 4.2.1.0 | - | -
rxn05438_c: 14-methyl-trans-hexa-dec-2-enoyl-ACP:NAD+ oxidoreductase (A-specific) | NADH + H+ + 14-methyl-trans-hexa-dec-2-enoyl-ACP => NAD + 14-methyl-hexa-decanoyl-ACP | cytosol | 1.3.1.0 | 1590_._151_._peg_._1941 | -
rxn13783_c: DNA replication | => DNA replication | cytosol | - | (1590_._151_._peg_._106 or 1590_._151_._peg_._2942) and 1590_._151_._peg_._108 and 1590_._151_._peg_._109 and 1590_._151_._peg_._112 and 1590_._151_._peg_._113 and 1590_._151_._peg_._1982 and 1590_._151_._peg_._1997 and 1590_._151_._peg_._2090 and 1590_._151_._peg_._2243 and 1590_._151_._peg_._2244 and 1590_._151_._peg_._2252 and 1590_._151_._peg_._2279 and 1590_._151_._peg_._2288 and 1590_._151_._peg_._2289 and 1590_._151_._peg_._2296 and 1590_._151_._peg_._364 and 1590_._151_._peg_._567 and 1590_._151_._peg_._881 and 1590_._151_._peg_._888 | -
rxn03046_c: ATP:guanidinoethyyl-methyl-phosphate phosphotransferase | ATP + Guanidinoethyl methyl phosphate <=> ADP + H+ + N'-Phosphoguanidinoethyl methyl phosphate | cytosol | 2.7.3.7 | 1590_._151_._peg_._2649 | -
rxn00771_c: ATP:D-ribose-5-phosphate 1-phosphotransferase | ATP + H+ + ribose-5-phosphate <=> ADP + Ribose 1,5-bisphosphate | cytosol | 2.7.1.18 | 1590_._151_._peg_._2457 | -
rxn10225_c: isohexadecanoyl-phosphatidate cytidylyltransferase | CTP + 1,2-diisohexadecanoyl-sn-glycerol 3-phosphate <=> PPi + H+ + CDP-1,2-diisohexadecanoylglycerol | cytosol | 2.7.7.41 | 1590_._151_._peg_._634 | -
rxn03463_c: rxn03463 | CMP-N-acetylneuraminate + GT1a <=> CMP + H+ + GQ1 | cytosol | 2.4.99.8 | 1590_._151_._peg_._2009 | -
rxn00816_c: Lactose galactohydrolase | H2O + LACT <=> D-Glucose + Galactose | cytosol | 3.2.1.108, 3.2.1.23 | (1590_._151_._peg_._1376 or 1590_._151_._peg_._1385 or 1590_._151_._peg_._2147) or 1590_._151_._peg_._1377 or (1590_._151_._peg_._1375 or 1590_._151_._peg_._2148) or 1590_._151_._peg_._1377 | -
rxn08934_c: Maltodextrin glucosidase (maltopentaose) | H2O + Maltopentaose <=> D-Glucose + Maltotetraose | cytosol | - | 1590_._151_._peg_._3013 or 1590_._151_._peg_._3017 or 1590_._151_._peg_._3031 | -
rxn08935_c: Maltodextrin glucosidase (maltohexaose) | H2O + Maltohexaose <=> D-Glucose + Maltopentaose | cytosol | - | 1590_._151_._peg_._3013 or 1590_._151_._peg_._3017 or 1590_._151_._peg_._3031 | -
rxn08933_c: Maltodextrin glucosidase (maltotetraose) | H2O + Maltotetraose <=> D-Glucose + Amylotriose | cytosol | - | 1590_._151_._peg_._3013 or 1590_._151_._peg_._3017 or 1590_._151_._peg_._3031 | -
rxn00223_c: D-glucose aldose-ketose-isomerase | D-Glucose <=> D-Fructose | cytosol | 5.3.1.5 | 1590_._151_._peg_._1595 or 1590_._151_._peg_._1759 | -
rxn00547_c: ATP:D-fructose 6-phosphotransferase | ATP + D-Fructose <=> ADP + H+ + D-fructose-6-phosphate | cytosol | 2.7.1.1, 2.7.1.4 | 1590_._151_._peg_._3021 | -
rxn00557_c: ITP:D-fructose-6-phosphate 1-phosphotransferase | ITP + D-fructose-6-phosphate <=> H+ + IDP + D-fructose-1,6-bisphosphate | cytosol | 2.7.1.11 | 1590_._151_._peg_._1735 or 1590_._151_._peg_._758 | -
rxn00556_c: UTP:D-fructose-6-phosphate 1-phosphotransferase | UTP + D-fructose-6-phosphate <=> UDP + H+ + D-fructose-1,6-bisphosphate | cytosol | 2.7.1.11 | 1590_._151_._peg_._1735 or 1590_._151_._peg_._758 | -
rxn04043_c: ADP:D-fructose-6-phosphate 1-phosphotransferase | ADP + D-fructose-6-phosphate <=> AMP + 2 H+ + D-fructose-1,6-bisphosphate | cytosol | 2.7.1.146 | 1590_._151_._peg_._2346 or 1590_._151_._peg_._847 | -
rxn00554_c: CTP:D-fructose-6-phosphate 1-phosphotransferase | CTP + D-fructose-6-phosphate <=> H+ + CDP + D-fructose-1,6-bisphosphate | cytosol | 2.7.1.11 | 1590_._151_._peg_._1735 or 1590_._151_._peg_._758 | -
rxn00546_c: D-Mannitol-1-phosphate:NAD+ 5-oxidoreductase | NAD + D-mannitol-1-phosphate <=> NADH + H+ + D-fructose-6-phosphate | cytosol | 1.1.1.17 | 1590_._151_._peg_._1160 or 1590_._151_._peg_._1160 | -
rxn00559_c: D-mannose-6-phosphate aldose-ketose-isomerase | D-mannose-6-phosphate <=> D-fructose-6-phosphate | cytosol | 5.3.1.8 | 1590_._151_._peg_._374 | -
rxn00558_c: D-glucose-6-phosphate aldose-ketose-isomerase | D-glucose-6-phosphate <=> D-fructose-6-phosphate | cytosol | 5.3.1.9 | 1590_._151_._peg_._1595 or 1590_._151_._peg_._1759 | -
rxn08936_c: Maltodextrin glucosidase (maltoheptaose) | H2O + Maltoheptaose <=> D-Glucose + Maltohexaose | cytosol | - | 1590_._151_._peg_._3013 or 1590_._151_._peg_._3017 or 1590_._151_._peg_._3031 | -
rxn03462_c: Gal-beta1->3GalNAc-beta1->4Gal-beta1->4Glc-beta1->1'Cer galactohydrolase | H2O + GA1 <=> Galactose + GA2 | cytosol | 3.2.1.23 | 1590_._151_._peg_._1377 | -
rxn05814_c: ATP:nucleoside-phosphate phosphotransferase | ATP + Nucleoside phosphate <=> ADP + NDP | cytosol | 2.7.4.4 | 1590_._151_._peg_._2000 | -
rxn00953_c: L-Serine hydro-lyase (adding homocysteine) | L-Serine + Homocysteine <=> H2O + Cystathionine | cytosol | 4.2.1.22 | 1590_._151_._peg_._1171 or 1590_._151_._peg_._1171 | -
rxn08308_c: CDP-diacylglycerol synthetase (n-C14:1) | CTP + 1,2-ditetradec-7-enoyl-sn-glycerol 3-phosphate <=> PPi + H+ + CDP-1,2-ditetradec-7-enoylglycerol | cytosol | 2.7.7.41 | 1590_._151_._peg_._634 | -
rxn08971_c: NADH dehydrogenase (menaquinone-8 & 0 protons) | NADH + H+ + Menaquinone 8 => NAD + Menaquinol 8 | cytosol | 1.6.5.3 | 1590_._151_._peg_._1222 | -
rxn08583_c: galactosyltransferase I (LPS core synthesis) | UDP-glucose + glucosyl-inner core oligosaccharide lipid A <=> UDP + galactosyl-glucosyl-inner core oligosaccharide lipid A | cytosol | - | 1590_._151_._peg_._318 | -
rxn08976_c: quinone reductase | NADH + H+ + 2-Demethylmenaquinone 8 <=> NAD + 2-Demethylmenaquinol 8 | cytosol | 1.6.5.2, 1.6.5.3 | 1590_._151_._peg_._1222 | -
rxn03185_c: rxn03185 | CMP-N-acetylneuraminate + GD1a <=> CMP + H+ + GT1b | cytosol | 2.4.99.8 | 1590_._151_._peg_._2009 | -
rxn02687_c: rxn02687 | NAD + (R)-Mandelate <=> NADH + H+ + Benzoylformate | cytosol | 1.1.1.379, 1.2.1.- | 1590_._151_._peg_._1536 | -
rxn02703_c: ATP:sedoheptulose 1-phosphotransferase | ATP + Volemulose <=> ADP + Sedoheptulose 1-phosphate | cytosol | 2.7.1.3 | 1590_._151_._peg_._2592 | -
rxn08521_c: reduced-riboflavin:NAD+ oxidoreductase | NADH + 2 H+ + Riboflavin <=> NAD + Reduced riboflavin | cytosol | 1.5.1.30, 1.5.1.41 | 1590_._151_._peg_._2012 | -
rxn02113_c: 2-Acetolactate carboxy-lyase | H+ + ALCTT => CO2 + ACTN | cytosol | 4.1.1.5 | 1590_._151_._peg_._655 | -
rxn10060_c: NAD kinase (dTTP) | NAD + TTP <=> NADP + H+ + dTDP | cytosol | 2.7.1.23 | 1590_._151_._peg_._1307 | -
rxn12638_c: methionyl aminopeptidase | H2O + gly-pro-L => Glycine + L-Proline | cytosol | - | 1590_._151_._peg_._1172 or 1590_._151_._peg_._2016 | -
rxn10222_c: isotetradecanoyl-phosphatidate cytidylyltransferase | CTP + 1,2-diisotetradecanoyl-sn-glycerol 3-phosphate <=> PPi + H+ + CDP-1,2-diisotetradecanoylglycerol | cytosol | 2.7.7.41 | 1590_._151_._peg_._634 | -
rxn08792_c: lactate oxidation | L-Lactate + Ubiquinone-8 => Pyruvate + Ubiquinol-8 | cytosol | 1.1.2.3 | 1590_._151_._peg_._1263 or 1590_._151_._peg_._1514 or 1590_._151_._peg_._2432 or 1590_._151_._peg_._265 or 1590_._151_._peg_._418 | -
rxn02185_c: 2-Acetolactate pyruvate-lyase (carboxylating) | TPP + ALCTT <=> Pyruvate + 2-Hydroxyethyl-ThPP | cytosol | 2.2.1.6 | 1590_._151_._peg_._1730 | -
rxn03848_c: Biuret amidohydrolase | H2O + H+ + Biuret <=> CO2 + NH3 + Urea | cytosol | 3.5.1.84 | 1590_._151_._peg_._2116 or 1590_._151_._peg_._547 | -
rxn00798_c: D-ribose aldose-ketose-isomerase | D-Ribose <=> D-Ribulose | cytosol | 5.3.1.20 | 1590_._151_._peg_._1962 | -
rxn05450_c: 14-methyl-trans-pentadec-2-enoyl-ACP:NAD+ oxidoreductase (A-specific) | NADH + H+ + 14-methyl-trans-pentadec-2-enoyl-ACP => NAD + 14-methyl-pentadecanoyl-ACP | cytosol | 1.3.1.0 | 1590_._151_._peg_._1941 | -
rxn03406_c: Undecaprenyl-diphospho-N-acetylmuramoyl-(N-acetylglucosamine)- | ATP + NH3 + Undecaprenyl-diphospho-N-acetylmuramoyl-(N-acetylglucosamine)-L-alanyl-D-glutamyl-L-lysyl-D-alanyl-D-alanine => ADP + Phosphate + H+ + Undecaprenyl-diphospho-N-acetylmuramoyl-(N-acetylglucosamine)-L-alanyl-D-glutaminyl-L-lysyl-D-alanyl-D-alanine | cytosol | 6.3.1.2 | 1590_._151_._peg_._2032 | -
rxn05448_c: 10-methyl-trans-undec-2-enoyl-ACP:NAD+ oxidoreductase (A-specific) | NADH + H+ + 10-methyl-trans-undec-2-enoyl-ACP => NAD + 10-methyl-undecanoyl-ACP | cytosol | 1.3.1.0 | 1590_._151_._peg_._1941 | -
rxn05425_c: 10-methyl-undecanoyl-ACP:malonyl-[acyl-carrier-protein] C-acyltransferase (decarboxylating) | Malonyl-acyl-carrierprotein- + 10-methyl-undecanoyl-ACP => CO2 + ACP + 12-methyl-3-oxo-tridecanoyl-ACP | cytosol | 2.3.1.0 | (1590_._151_._peg_._1951 or 1590_._151_._peg_._929) and 1590_._151_._peg_._1947 | -
rxn05446_c: 6-methyl-trans-hept-2-enoyl-ACP:NAD+ oxidoreductase (A-specific) | NADH + H+ + 6-methyl-trans-hept-2-enoyl-ACP => NAD + 6-methyl-heptanoyl-ACP | cytosol | 1.3.1.0 | 1590_._151_._peg_._1941 | -
rxn05417_c: 6-methyl-heptanoyl-ACP:malonyl-[acyl-carrier-protein] C-acyltransferase (decarboxylating) | Malonyl-acyl-carrierprotein- + 6-methyl-heptanoyl-ACP => CO2 + ACP + 8-methyl-3-oxo-nonanoyl-ACP | cytosol | 2.3.1.0 | (1590_._151_._peg_._1951 or 1590_._151_._peg_._929) and 1590_._151_._peg_._1947 | -
rxn09562_c: guanylate kinase (GMP:dATP) | H+ + dATP + GMP <=> GDP + dADP | cytosol | - | 1590_._151_._peg_._2000 | -
rxn03282_c: rxn03282 | NAD + 5beta-Cholestane-3alpha,7alpha,26-triol <=> NADH + H+ + 3alpha,7alpha-Dihydroxy-5beta-cholestan-26-al | cytosol | 1.1.1.1 | 1590_._151_._peg_._1239 or 1590_._151_._peg_._1954 or 1590_._151_._peg_._2473 or 1590_._151_._peg_._65 or 1590_._151_._peg_._849 | -
rxn01259_c: Isomaltose 6-alpha-D-glucanohydrolase | H2O + Brachiose => 2 D-Glucose | cytosol | 3.2.1.10 | 1590_._151_._peg_._3013 or 1590_._151_._peg_._3017 or 1590_._151_._peg_._3031 | -
rxn13784_c: RNA transcription | => RNA transcription | cytosol | - | (1590_._151_._peg_._1405 or 1590_._151_._peg_._697) and 1590_._151_._peg_._115 and 1590_._151_._peg_._1983 and 1590_._151_._peg_._2543 and 1590_._151_._peg_._2544 and 1590_._151_._peg_._2972 and 1590_._151_._peg_._3005 and 1590_._151_._peg_._3006 and 1590_._151_._peg_._640 | -
rxn11684_c: farnesyl-diphosphate:farnesyl-diphosphate farnesyltransferase (4,4'-diapophytoene forming) | 2 PPi + 2 H+ + Dehydrosqualene => 2 Farnesyldiphosphate | cytosol | 2.5.1.96 | 1590_._151_._peg_._3230 | -
rxn02584_c: N-Methylhexanamide amidohydrolase | H2O + N-Methylhexanamide <=> Methanamine + Hexanoate | cytosol | 3.5.1.39 | 1590_._151_._peg_._2390 | -
rxn08306_c: CDP-diacylglycerol synthetase (n-C12:0) | CTP + 1,2-didodecanoyl-sn-glycerol 3-phosphate <=> PPi + H+ + CDP-1,2-didodecanoylglycerol | cytosol | 2.7.7.41 | 1590_._151_._peg_._634 | -
rxn02379_c: alpha-D-Hexose 1-phosphate 1,6-phosphomutase | alpha-D-Hexose 1-phosphate <=> alpha-D-Hexose 6-phosphate | cytosol | 5.4.2.2 | 1590_._151_._peg_._1750 or 1590_._151_._peg_._89 | -
rxn01133_c: Acetyl-CoA:maltose O-acetyltransferase | Acetyl-CoA + Maltose => CoA + Acetyl-maltose | cytosol | 2.3.1.79 | 1590_._151_._peg_._1677 | -
rxn12643_c: aminopeptidase | H2O + Ala-Leu => L-Alanine + L-Leucine | cytosol | 3.4.13.18 | 1590_._151_._peg_._1172 or 1590_._151_._peg_._2016 | -
rxn10294_c: isotetradecanoyl-lipoteichoic acid synthesis (n=24), linked, unsubstituted | 24 CDPglycerol + Diglucosyl-1,2 diisotetradecanoylglycerol <=> 24 CMP + 24 H+ + Isotetradecanoyllipoteichoic acid (n=24), linked, unsubstituted | cytosol | 2.7.8.12 | 1590_._151_._peg_._1184 | -
rxn10321_c: isotetradecanoyl-lipoteichoic acid synthesis (n=24), unlinked, D-alanine substituted | 24 ATP + 24 D-Alanine + Isotetradecanoyllipoteichoic acid (n=24), linked, unsubstituted => 24 PPi + 24 AMP + 48 H+ + Isotetradecanoyllipoteichoic acid (n=24), linked, D-alanine substituted | cytosol | - | 1590_._151_._peg_._665 | -
rxn10303_c: isotetradecanoyl-lipoteichoic acid synthesis (n=24), linked, glucose substituted | 24 UDP-glucose + Isotetradecanoyllipoteichoic acid (n=24), linked, unsubstituted <=> 24 UDP + Isotetradecanoyllipoteichoic acid (n=24), linked, glucose substituted | cytosol | 2.4.1.52 | 1590_._151_._peg_._736 or 1590_._151_._peg_._741 or 1590_._151_._peg_._742 or 1590_._151_._peg_._743 | -
rxn05872_c: Secondary_alcohol:NAD+ oxidoreductase | NAD + Secondary alcohol <=> NADH + H+ + Ketone | cytosol | 1.1.1.1 | 1590_._151_._peg_._1239 or 1590_._151_._peg_._1954 or 1590_._151_._peg_._2473 or 1590_._151_._peg_._65 or 1590_._151_._peg_._849 | -
rxn13782_c: Protein biosynthesis | => Protein biosynthesis | cytosol | - | (1590_._151_._peg_._1476 or 1590_._151_._peg_._1736) and (1590_._151_._peg_._2043 or 1590_._151_._peg_._906) and (1590_._151_._peg_._2557 or 1590_._151_._peg_._2780) and (1590_._151_._peg_._2925 or 1590_._151_._peg_._2958) and 1590_._151_._peg_._10 and 1590_._151_._peg_._103 and 1590_._151_._peg_._105 and 1590_._151_._peg_._107 and 1590_._151_._peg_._114 and 1590_._151_._peg_._1301 and 1590_._151_._peg_._1434 and 1590_._151_._peg_._1453 and 1590_._151_._peg_._1485 and 1590_._151_._peg_._1521 and 1590_._151_._peg_._1526 and 1590_._151_._peg_._1974 and 1590_._151_._peg_._1978 and 1590_._151_._peg_._1989 and 1590_._151_._peg_._1996 and 1590_._151_._peg_._2018 and 1590_._151_._peg_._2020 and 1590_._151_._peg_._2052 and 1590_._151_._peg_._2053 and 1590_._151_._peg_._2086 and 1590_._151_._peg_._2087 and 1590_._151_._peg_._2089 and 1590_._151_._peg_._2371 and 1590_._151_._peg_._2409 and 1590_._151_._peg_._2416 and 1590_._151_._peg_._2881 and 1590_._151_._peg_._2959 and 1590_._151_._peg_._2971 and 1590_._151_._peg_._2973 and 1590_._151_._peg_._2974 and 1590_._151_._peg_._2978 and 1590_._151_._peg_._2979 and 1590_._151_._peg_._2980 and 1590_._151_._peg_._2981 and 1590_._151_._peg_._2982 and 1590_._151_._peg_._2983 and 1590_._151_._peg_._2984 and 1590_._151_._peg_._2985 and 1590_._151_._peg_._2986 and 1590_._151_._peg_._2987 and 1590_._151_._peg_._2988 and 1590_._151_._peg_._2989 and 1590_._151_._peg_._2990 and 1590_._151_._peg_._2991 and 1590_._151_._peg_._2992 and 1590_._151_._peg_._2993 and 1590_._151_._peg_._2994 and 1590_._151_._peg_._2995 and 1590_._151_._peg_._2996 and 1590_._151_._peg_._2997 and 1590_._151_._peg_._3001 and 1590_._151_._peg_._3002 and 1590_._151_._peg_._359 and 1590_._151_._peg_._360 and 1590_._151_._peg_._361 and 1590_._151_._peg_._523 and 1590_._151_._peg_._568 and 1590_._151_._peg_._569 and 1590_._151_._peg_._629 and 1590_._151_._peg_._678 and 1590_._151_._peg_._679 and 1590_._151_._peg_._687 and 1590_._151_._peg_._694 and 1590_._151_._peg_._695 and 1590_._151_._peg_._747 and 1590_._151_._peg_._900 and 1590_._151_._peg_._901 and 1590_._151_._peg_._912 and 1590_._151_._peg_._913 | -
rxn08310_c: CDP-diacylglycerol synthetase (n-C16:1) | CTP + 1,2-dihexadec-9-enoyl-sn-glycerol 3-phosphate <=> PPi + H+ + CDP-1,2-dihexadec-9-enoylglycerol | cytosol | 2.7.7.41 | 1590_._151_._peg_._634 | -
rxn10224_c: anteisopentadecanoyl-phosphatidate cytidylyltransferase | CTP + 1,2-dianteisopentadecanoyl-sn-glycerol 3-phosphate <=> PPi + H+ + CDP-1,2-dianteisopentadecanoylglycerol | cytosol | 2.7.7.41 | 1590_._151_._peg_._634 | -
rxn09989_c: Maltodextrin glucosidase (dextrin) | 5 H2O + Dextrin => 6 D-Glucose | cytosol | - | 1590_._151_._peg_._3013 or 1590_._151_._peg_._3017 or 1590_._151_._peg_._3031 | -
rxn02737_c: UDPglucosamine 4-epimerase | UDP-glucosamine <=> UDP-galactosamine | cytosol | 5.1.3.16 | 1590_._151_._peg_._1054 or 1590_._151_._peg_._1383 or 1590_._151_._peg_._305 or 1590_._151_._peg_._587 or 1590_._151_._peg_._877 | -
rxn08025_c: Arbutin 6-phosphate glucohydrolase | H2O + Arbutin-6P <=> D-glucose-6-phosphate + Quinol | cytosol | 3.2.1.86 | 1590_._151_._peg_._1440 or 1590_._151_._peg_._1692 or 1590_._151_._peg_._1693 or 1590_._151_._peg_._1880 or 1590_._151_._peg_._1914 or 1590_._151_._peg_._2596 or 1590_._151_._peg_._2872 or 1590_._151_._peg_._799 or 1590_._151_._peg_._802 or 1590_._151_._peg_._803 | -
rxn04020_c: trehalose 6-phosphate:phosphate b-D-glucosyltransferase | Phosphate + Trehalose 6-phosphate <=> D-glucose-6-phosphate + beta-D-Glucose 1-phosphate | cytosol | 2.4.1.216 | 1590_._151_._peg_._88 | -
rxn09992_c: 6-phospho-beta-glucosidase | H2O + Salicin-6P => D-glucose-6-phosphate + Saligenin | cytosol | - | 1590_._151_._peg_._1440 or 1590_._151_._peg_._1692 or 1590_._151_._peg_._1693 or 1590_._151_._peg_._1880 or 1590_._151_._peg_._1914 or 1590_._151_._peg_._2596 or 1590_._151_._peg_._2872 or 1590_._151_._peg_._799 or 1590_._151_._peg_._802 or 1590_._151_._peg_._803 | -
rxn00265_c: citrate oxaloacetate-lyase (forming acetate from the pro-S carboxymethyl group of citrate) | Citrate <=> Acetate + Oxaloacetate | cytosol | 4.1.3.6 | 1590_._151_._peg_._412 or 1590_._151_._peg_._411 or 1590_._151_._peg_._413 | -
rxn01754_c: ATP:erythritol 4-phosphotransferase | ATP + Phycite <=> ADP + D-Erythritol 4-phosphate | cytosol | 2.7.1.27 | 1590_._151_._peg_._1280 or 1590_._151_._peg_._2656 | -
rxn05460_c: 3-Oxooctodecanoyl-ACP:malonyl-[acyl-carrier-protein] C-acyltransferase (decarboxylating) | hexadecanoyl-acp + Malonyl-acyl-carrierprotein- => CO2 + ACP + 3-Oxooctodecanoyl-ACP | cytosol | 2.3.1.0 | (1590_._151_._peg_._1951 or 1590_._151_._peg_._929) and 1590_._151_._peg_._1947 | -
rxn04132_c: rxn04132 | H2O + 5-Hydroxyisourate => CO2 + H+ + (R)-Allantoin | cytosol | - | - | -
rxn08793_c: L-Lactate dehydrogenase (menaquinone) | L-Lactate + Menaquinone 8 => Pyruvate + Menaquinol 8 | cytosol | 1.1.2.3 | 1590_._151_._peg_._1263 or 1590_._151_._peg_._1514 or 1590_._151_._peg_._2432 or 1590_._151_._peg_._265 or 1590_._151_._peg_._418 | -
rxn03378_c: Se-Adenosylselenohomocysteine hydrolase | H2O + Se-Adenosylselenohomocysteine <=> Adenosine + Selenohomocysteine | cytosol | 3.3.1.1 | 1590_._151_._peg_._1959 | -
rxn03380_c: L-Serine hydro-lyase (adding homocysteine) | L-Serine + Selenohomocysteine <=> H2O + Selenocystathionine | cytosol | 4.2.1.22 | 1590_._151_._peg_._1171 | -
rxn10296_c: anteisopentadecanoyl-lipoteichoic acid synthesis (n=24), linked, unsubstituted | 24 CDPglycerol + Diglucosyl-1,2 dianteisopentadecanoylglycerol <=> 24 CMP + 24 H+ + Anteisopentadecanoyllipoteichoic acid (n=24), linked, unsubstituted | cytosol | 2.7.8.12 | 1590_._151_._peg_._1184 | -
rxn10305_c: anteisopentadecanoyl-lipoteichoic acid synthesis (n=24), linked, glucose substituted | 24 UDP-glucose + Anteisopentadecanoyllipoteichoic acid (n=24), linked, unsubstituted <=> 24 UDP + Anteisopentadecanoyllipoteichoic acid (n=24), linked, glucose substituted | cytosol | 2.4.1.52 | 1590_._151_._peg_._736 or 1590_._151_._peg_._741 or 1590_._151_._peg_._742 or 1590_._151_._peg_._743 | -
rxn10323_c: anteisopentadecanoyl-lipoteichoic acid synthesis (n=24), unlinked, D-alanine substituted | 24 ATP + 24 D-Alanine + Anteisopentadecanoyllipoteichoic acid (n=24), linked, unsubstituted => 24 PPi + 24 AMP + 47 H+ + Anteisopentadecanoyllipoteichoic acid (n=24), linked, D-alanine substituted | cytosol | - | 1590_._151_._peg_._665 | -
rxn06197_c: ATP:protein-L-histidine N(pi)-phosphotransferase | ATP + Protein histidine <=> ADP + H+ + Protein N-pros-phosphohistidine | cytosol | 2.7.13.1 | 1590_._151_._peg_._1141 or 1590_._151_._peg_._1219 or 1590_._151_._peg_._2338 | -
rxn08312_c: CDP-diacylglycerol synthetase (n-C18:1) | CTP + 1,2-dioctadec-11-enoyl-sn-glycerol 3-phosphate <=> PPi + H+ + CDP-1,2-dioctadec-11-enoylglycerol | cytosol | 2.7.7.41 | 1590_._151_._peg_._634 | -
rxn06750_c: rxn06750 | CMP-N-acetylneuraminate + GM2 <=> CMP + H+ + GD2 | cytosol | 2.4.99.8 | 1590_._151_._peg_._2009 | -
rxn08309_c: CDP-diacylglycerol synthetase (n-C16:0) | CTP + 1,2-dihexadecanoyl-sn-glycerol 3-phosphate <=> PPi + H+ + CDP-1,2-dihexadecanoylglycerol | cytosol | 2.7.7.41 | 1590_._151_._peg_._634 | -
rxn03892_c: PPTT | Isopentenyldiphosphate + pendp => PPi + H+ + all-trans-Hexaprenyl diphosphate | cytosol | 2.5.1.-, 2.5.1.33 | (1590_._151_._peg_._2970 or 1590_._151_._peg_._393) or 1590_._151_._peg_._2969 | -
rxn03891_c: trans-hexaprenyltranstransferase | Isopentenyldiphosphate + all-trans-Hexaprenyl diphosphate => PPi + H+ + all-trans-Heptaprenyl diphosphate | cytosol | 2.5.1.-, 2.5.1.30 | (1590_._151_._peg_._2970 or 1590_._151_._peg_._393) and 1590_._151_._peg_._2969 | -
rxn12008_c: rxn12008 | Isopentenyldiphosphate + all-trans-Heptaprenyl diphosphate => PPi + H+ + Farnesylfarnesylgeraniol | cytosol | 2.5.1.- | - | -
rxn05445_c: 4-methyl-trans-pent-2-enoyl-ACP:NAD+ oxidoreductase (A-specific) | NADH + H+ + 4-methyl-trans-pent-2-enoyl-ACP => NAD + 4-methyl-pentanoyl-ACP | cytosol | 1.3.1.0 | 1590_._151_._peg_._1941 | -
rxn05413_c: 4-methyl-pentanoyl-ACP:malonyl-[acyl-carrier-protein] C-acyltransferase (decarboxylating) | Malonyl-acyl-carrierprotein- + 4-methyl-pentanoyl-ACP => CO2 + ACP + 6-methyl-3-oxo-heptanoyl-ACP | cytosol | 2.3.1.0 | (1590_._151_._peg_._1951 or 1590_._151_._peg_._929) and 1590_._151_._peg_._1947 | -
rxn05449_c: 12-methyl-trans-tridec-2-enoyl-ACP:NAD+ oxidoreductase (A-specific) | NADH + H+ + 12-methyl-trans-tridec-2-enoyl-ACP => NAD + 12-methyl-tridecanoyl-ACP | cytosol | 1.3.1.0 | 1590_._151_._peg_._1941 | -
rxn05429_c: 12-methyl-tridecanoyl-ACP:malonyl-[acyl-carrier-protein] C-acyltransferase (decarboxylating) | Malonyl-acyl-carrierprotein- + 12-methyl-tridecanoyl-ACP => CO2 + ACP + 14-methyl-3-oxo-pentadecanoyl-ACP | cytosol | 2.3.1.0 | (1590_._151_._peg_._1951 or 1590_._151_._peg_._929) and 1590_._151_._peg_._1947 | -
rxn06870_c: [Protein]-L-serine epimerase | Protein serine <=> [Protein]-D-serine | cytosol | 5.1.1.16 | 1590_._151_._peg_._2363 | -
rxn00773_c: ADP:D-ribose-5-phosphate adenylyltransferase | ADP + ribose-5-phosphate <=> Phosphate + ADPribose | cytosol | 2.7.7.35 | 1590_._151_._peg_._1181 | -
rxn10295_c: isopentadecanoyl-lipoteichoic acid synthesis (n=24), linked, unsubstituted | 24 CDPglycerol + Diglucosyl-1,2 diisopentadecanoylglycerol <=> 24 CMP + 24 H+ + Isopentadecanoyllipoteichoic acid (n=24), linked, unsubstituted | cytosol | 2.7.8.12 | 1590_._151_._peg_._1184 | -
rxn10304_c: isopentadecanoyl-lipoteichoic acid synthesis (n=24), linked, glucose substituted | 24 UDP-glucose + Isopentadecanoyllipoteichoic acid (n=24), linked, unsubstituted <=> 24 UDP + Isopentadecanoyllipoteichoic acid (n=24), linked, glucose substituted | cytosol | 2.4.1.52 | 1590_._151_._peg_._736 or 1590_._151_._peg_._741 or 1590_._151_._peg_._742 or 1590_._151_._peg_._743 | -
rxn10322_c: isopentadecanoyl-lipoteichoic acid synthesis (n=24), unlinked, D-alanine substituted | 24 ATP + 24 D-Alanine + Isopentadecanoyllipoteichoic acid (n=24), linked, unsubstituted => 24 PPi + 24 AMP + 48 H+ + Isopentadecanoyllipoteichoic acid (n=24), linked, D-alanine substituted | cytosol | - | 1590_._151_._peg_._665 | -
rxn06728_c: CMP-N-acetylneuraminate:alpha-N-acetylneuraminyl-2,3-beta-D-galactoside alpha-2,8-N-acetylneuraminyltransferase | CMP-N-acetylneuraminate + alpha-N-Acetylneuraminyl-2,3-beta-D-galactosyl-R <=> CMP + H+ + alpha-N-Acetylneuraminyl-2,8-alpha-N-acetylneuraminyl-2,3-beta-D- galactosyl-R | cytosol | 2.4.99.8 | 1590_._151_._peg_._2009 | -
rxn02391_c: Lysolecithin 2,3-acylmutase | 3-Lysolecithin <=> 2-Lysolecithin | cytosol | 5.4.1.1 | 1590_._151_._peg_._2669 | -
rxn06322_c: ADP:alpha-D-aldose-1-phosphate adenylyltransferase | ADP + beta-L-Aldose 1-phosphate <=> Phosphate + H+ + ADP-aldose | cytosol | 2.7.7.36 | 1590_._151_._peg_._2890 | -
rxn10223_c: isopentadecanoyl-phosphatidate cytidylyltransferase | CTP + 1,2-diisopentadecanoyl-sn-glycerol 3-phosphate <=> PPi + H+ + CDP-1,2-diisopentadecanoylglycerol | cytosol | 2.7.7.41 | 1590_._151_._peg_._634 | -
rxn01241_c: Dihydrolipoamide:NAD+ oxidoreductase | NAD + Dihydrolipoamide <=> NADH + H+ + Lipoamide | cytosol | 1.8.1.4 | 1590_._151_._peg_._551 | -
rxn00608_c: 6-phospho-beta-D-glucosyl-(1->4)-D-glucose 6-phosphoglucohydrolase | H2O + cellobiose 6-phoshate => D-Glucose + D-glucose-6-phosphate | cytosol | 3.2.1.86 | (1590_._151_._peg_._1440 or 1590_._151_._peg_._1692 or 1590_._151_._peg_._1693 or 1590_._151_._peg_._1880 or 1590_._151_._peg_._1914 or 1590_._151_._peg_._2596 or 1590_._151_._peg_._2872 or 1590_._151_._peg_._799 or 1590_._151_._peg_._802 or 1590_._151_._peg_._803) or (1590_._151_._peg_._1440 or 1590_._151_._peg_._1692 or 1590_._151_._peg_._1693 or 1590_._151_._peg_._1880 or 1590_._151_._peg_._1914 or 1590_._151_._peg_._2596 or 1590_._151_._peg_._2872 or 1590_._151_._peg_._799 or 1590_._151_._peg_._802 or 1590_._151_._peg_._803) | -
rxn05447_c: 8-methyl-trans-non-2-enoyl-ACP:NAD+ oxidoreductase (A-specific) | NADH + H+ + 8-methyl-trans-non-2-enoyl-ACP => NAD + 8-methyl-nonanoyl-ACP | cytosol | 1.3.1.0 | 1590_._151_._peg_._1941 | -
rxn05421_c: 8-methyl-nonanoyl-ACP:malonyl-[acyl-carrier-protein] C-acyltransferase (decarboxylating) | Malonyl-acyl-carrierprotein- + 8-methyl-nonanoyl-ACP => CO2 + ACP + 10-methyl-3-oxo-undecanoyl-ACP | cytosol | 2.3.1.0 | (1590_._151_._peg_._1951 or 1590_._151_._peg_._929) and 1590_._151_._peg_._1947 | -
rxn10290_c: myristoyl-lipoteichoic acid synthesis (n=24), linked, unsubstituted | 24 CDPglycerol + Diglucosyl-1,2 dimyristoylglycerol <=> 24 CMP + 24 H+ + Myristoyllipoteichoic acid (n=24), linked, unsubstituted | cytosol | 2.7.8.12 | 1590_._151_._peg_._1184 | -
rxn10317_c: myristoyl-lipoteichoic acid synthesis (n=24), unlinked, D-alanine substituted | 24 ATP + 24 D-Alanine + Myristoyllipoteichoic acid (n=24), linked, unsubstituted => 24 PPi + 24 AMP + 50 H+ + Myristoyllipoteichoic acid (n=24), linked, D-alanine substituted | cytosol | - | 1590_._151_._peg_._665 | -
rxn10299_c: myristoyl-lipoteichoic acid synthesis (n=24), linked, glucose substituted | 24 UDP-glucose + Myristoyllipoteichoic acid (n=24), linked, unsubstituted <=> 24 UDP + Myristoyllipoteichoic acid (n=24), linked, glucose substituted | cytosol | 2.4.1.52 | 1590_._151_._peg_._736 or 1590_._151_._peg_._741 or 1590_._151_._peg_._742 or 1590_._151_._peg_._743 | -
rxn03409_c: Undecaprenyl-diphospho-N-acetylmuramoyl-(N-acetylglucosamine)- | ATP + NH3 + Undecaprenyl-diphospho-N-acetylmuramoyl--N-acetylglucosamine-L-ala-D-glu-meso-2-6-diaminopimeloyl-D-ala-D-ala => ADP + Phosphate + H+ + Undecaprenyl-diphospho-N-acetylmuramoyl-(N-acetylglucosamine)-L-alanyl-D-glutaminyl-meso-2,6-diaminopimeloyl-D-alanyl-D-alanine | cytosol | 6.3.1.2 | 1590_._151_._peg_._2032 | -
rxn10192_c: CDP-glycerol:poly(glycerophosphate) glycerophosphotransferase | 45 CDPglycerol + N-Acetyl-beta-D-mannosaminyl-1,4-N-acetyl-D- glucosaminyldiphosphoundecaprenol <=> 45 CMP + 45 H+ + Prenol-45n teichoic acid | cytosol | 2.7.8.12 | 1590_._151_._peg_._1184 | -
rxn10193_c: Poly(glycerol-phosphate) alpha-glucosyltransferase | 45 UDP-glucose + Prenol-45n teichoic acid <=> 45 UDP + Prenol-45n teichoic acid-glucose substituted | cytosol | 2.4.1.52 | 1590_._151_._peg_._736 or 1590_._151_._peg_._741 or 1590_._151_._peg_._742 or 1590_._151_._peg_._743 | -
rxn10191_c: D-alanine-poly(phosphoribitol) ligase | 45 ATP + 45 D-Alanine + Prenol-45n teichoic acid => 45 PPi + 45 AMP + 90 H+ + Prenol-45n teichoic acid-alanine substituted | cytosol | 6.1.1.13 | 1590_._151_._peg_._662 and 1590_._151_._peg_._663 and 1590_._151_._peg_._665 | -
rxn10052_c: adenylate kinase (Inorganic triphosphate) | AMP + Triphosphate <=> ADP + PPi | cytosol | - | 1590_._151_._peg_._2976 | -
rxn04133_c: rxn04133 | H2O + 5-Hydroxyisourate => CO2 + H+ + Allantoin | cytosol | - | - | -
rxn10289_c: palmitoyl-lipoteichoic acid synthesis (n=24), linked, unsubstituted | 24 CDPglycerol + Diglucosyl-1,2 dipalmitoylglycerol <=> 24 CMP + 24 H+ + Palmitoyllipoteichoic acid (n=24), linked, unsubstituted | cytosol | 2.7.8.12 | 1590_._151_._peg_._1184 | -
rxn10298_c: palmitoyl-lipoteichoic acid synthesis (n=24), linked, glucose substituted | 24 UDP-glucose + Palmitoyllipoteichoic acid (n=24), linked, unsubstituted <=> 24 UDP + Palmitoyllipoteichoic acid (n=24), linked, glucose substituted | cytosol | 2.4.1.52 | 1590_._151_._peg_._736 or 1590_._151_._peg_._741 or 1590_._151_._peg_._742 or 1590_._151_._peg_._743 | -
rxn10316_c: palmitoyl-lipoteichoic acid synthesis (n=24), unlinked, D-alanine substituted | 24 ATP + 24 D-Alanine + Palmitoyllipoteichoic acid (n=24), linked, unsubstituted => 24 PPi + 24 AMP + 48 H+ + Palmitoyllipoteichoic acid (n=24), linked, D-alanine substituted | cytosol | - | 1590_._151_._peg_._665 | -
rxn00231_c: Acetamide amidohydrolase | H2O + Acetamide => NH3 + Acetate | cytosol | 3.5.1.4 | 1590_._151_._peg_._1433 | -
rxn09296_c: hydrogen peroxide reductase (thioredoxin) | H2O2 + trdrd => 2 H2O + trdox | cytosol | 1.11.1.- | Thioredoxin or Thioredoxin or Thioredoxin | -
rxn05464_c: trans-Octodec-2-enoyl-ACP:NAD+ oxidoreductase (A-specific) | NADH + H+ + trans-Octodec-2-enoyl-ACP => NAD + Octodecanoyl-ACP | cytosol | 1.3.1.0 | 1590_._151_._peg_._1941 | -
rxn06759_c: rxn06759 | CMP-N-acetylneuraminate + GM1 <=> CMP + H+ + GD1b | cytosol | 2.4.99.8 | 1590_._151_._peg_._2009 | -
rxn08307_c: CDP-diacylglycerol synthetase (n-C14:0) | CTP + 1,2-ditetradecanoyl-sn-glycerol 3-phosphate <=> PPi + H+ + CDP-1,2-ditetradecanoylglycerol | cytosol | 2.7.7.41 | 1590_._151_._peg_._634 | -
rxn00905_c: 2-dehydropantoate formaldehyde-lyase (3-methyl-2-oxobutanoate-forming) | 2-Dehydropantoate <=> Formaldehyde + 3-Methyl-2-oxobutanoate | cytosol | 2.1.2.11, 4.1.2.12 | 1590_._151_._peg_._1638 | -
rxn03618_c: formaldehyde:NAD+ oxidoreductase (mycothiol-formylating) | NAD + Formaldehyde + Mycothiol <=> NADH + H+ + S-Formylmycothiol | cytosol | 1.2.1.-, 1.2.1.66 | 1590_._151_._peg_._1536 | -
rxn11584_c: rxn11584 | H2O + Aryl dialkyl phosphate <=> H+ + Phenol + Dialkyl phosphate | cytosol | 3.1.8.1 | 1590_._151_._peg_._875 | -
rxn00137_c: Adenosine 3',5'-bisphosphate 3'-phosphohydrolase | H2O + Adenosine 3-5-bisphosphate => Phosphate + AMP | cytosol | 3.1.3.7 | - | -
rxn10197_c: TECA4S | H2O + 30 UDP-glucose + 30 UDP-N-acetyl-D-galactosamine => 30 UDP + 30 H+ + 30 UMP + tcam | cytosol | - | - | -
rxn08843_c: Lysophospholipase L2 (2-acylglycerophosphoethanolamine, n-C18:0) | H+ + Glycerophosphoethanolamine + ocdca => H2O + 2-Acyl-sn-glycero-3-phosphoethanolamine (n-C18:0) | cytosol | 3.1.1.5 | - | -
rxn09135_c: Phospholipase A1 (phosphatidylethanolamine, n-C18:0) (periplasm) | H+ + ocdca + 2-Acyl-sn-glycero-3-phosphoethanolamine (n-C18:0) => H2O + phosphatidylethanolamine dioctadecanoyl | cytosol | 3.1.1.32 | - | -
rxn08815_c: Lysophospholipase L1 (2-acylglycerophosphoglycerol, n-C18:0) (periplasm) | H+ + ocdca + Glycerophosphoglycerol => H2O + 1-Acyl-sn-glycero-3-phosphoglycerol octadecanoyl | cytosol | 3.1.1.5 | - | -
rxn09163_c: Phospholipase A2 (phosphatidylglycerol, n-C18:0) (periplasm) | H+ + ocdca + 1-Acyl-sn-glycero-3-phosphoglycerol octadecanoyl => H2O + Phosphatidylglycerol dioctadecanoyl | cytosol | 3.1.1.4 | - | -
rxn10336_c: stearoyl-cardiolipin synthase | 2 Phosphatidylglycerol dioctadecanoyl => Glycerol + Stearoylcardiolipin (B. subtilis) | cytosol | - | - | -
rxn12225_c: 2-octaprenylphenol hydroxylase | O2 + 2 2-Octaprenylphenol => 2 2-Octaprenyl-6-hydroxyphenol | cytosol | - | - | -
rxn12224_c: 2-octaprenyl-6-methoxyphenol hydroxylase | O2 + 2-Octaprenyl-6-methoxyphenol => H2O + 2-Octaprenyl-6-methoxy-1,4-benzoquinone | cytosol | - | - | -
rxn11944_c: Methyltransferase | S-Adenosyl-L-methionine + Tetrahydropteroyltri-L-glutamate => S-Adenosyl-homocysteine + H+ + 5-Methyltetrahydropteroyltri-L-glutamate | cytosol | 2.1.1.- | 1590_._151_._peg_._2257 or 1590_._151_._peg_._2892 | -
rxn06372_c: S-Adenosyl-L-methionine:unsaturated-phospholipid methyltransferase (methenylating) | S-Adenosyl-L-methionine + Phospholipid olefinic fatty acid <=> S-Adenosyl-homocysteine + H+ + Phospholipid methylene fatty acid | cytosol | 2.1.1.16 | 1590_._151_._peg_._2915 | -
rxn13661_c: S-adenosylmethione:2-demthylmenaquinone methyltransferase (menaquinone 7) | S-Adenosyl-homocysteine + H+ + Menaquinone 7 => S-Adenosyl-L-methionine + 2dmmq7 | cytosol | - | - | -
rxn05267_c: 1,4-dihydroxy-2-naphthoate octaprenyltransferase | NADH + CO2 + PPi + H+ + 2dmmq7 => NAD + 1-4-Dihydroxy-2-naphthoate + all-trans-Heptaprenyl diphosphate | cytosol | - | - | -
rxn12158_c: ADP:alpha-D-aldose-1-phosphate adenylyltransferase | ADP + Glucose-1-phosphate <=> Phosphate + ADPglucose | cytosol | 2.7.7.36 | 1590_._151_._peg_._2890 | -
rxn08615_c: glycogen synthase (ADPGlc) | ADPglucose + glycogen(n-1) <=> ADP + Glycogen | cytosol | 2.4.1.21 | 1590_._151_._peg_._93 | -
rxn05740_c: 1,4-alpha-glucan-branching enzyme | Phosphate + Glycogen <=> Glucose-1-phosphate + glycogen(n-1) | cytosol | - | 1590_._151_._peg_._92 | -
rxn06672_c: biotin-carboxyl-carrier-protein:carbon-dioxide ligase (ADP-forming) | ATP + H2CO3 + Holo-[carboxylase] <=> ADP + Phosphate + H+ + Carboxybiotin-carboxyl-carrier protein | cytosol | 6.3.4.14 | (1590_._151_._peg_._1944 or 1590_._151_._peg_._927) and 1590_._151_._peg_._1249 | -
rxn06673_c: Acetyl-CoA:carbon-dioxide ligase (ADP-forming) | Acetyl-CoA + Carboxybiotin-carboxyl-carrier protein => Malonyl-CoA + Holo-[carboxylase] | cytosol | 6.4.1.2 | (1590_._151_._peg_._1943 or 1590_._151_._peg_._926) and 1590_._151_._peg_._1942 | -